Galactose metabolism in Escherichia coli 90 2281
Subsystem of AGORA2 Escherichia coli 90 2281, a genome-scale metabolic model of Escherichia coli 90 2281, version 2.01. It holds 15 reactions and 21 genes.

- 2-Dehydro-3-deoxy-D-galactonate 6-phosphate <-> Glyceraldehyde 3-phosphate + Pyruvate in the cytosol. 2-dehydro-3-deoxy-6-phosphogalactonate aldolase (EC 4.1.2.21), encoded by BC09_RS06145.
- D-Tagatose 1,6-biphosphate <-> Dihydroxyacetone phosphate + Glyceraldehyde 3-phosphate in the cytosol. Tagatose-bisphosphate aldolase (EC 4.1.2.40), encoded by BC09_RS05770.
- 6-Phospho-D-galactose <-> D-Tagatose 6-phosphate in the cytosol. galactose-6-phosphate isomerase (EC 5.3.1.26), encoded by WP_000151715.1 or BC09_RS23245.
- Galactitol 1-phosphate + NAD+ <-> H+ + NADH + D-Tagatose 6-phosphate in the cytosol. Galactitol-1-phosphate dehydrogenase (EC 1.1.1.251), encoded by (WP_000844219.1 or BC09_RS10980) or (BC09_RS10980 or WP_000844219.1).
- Galactitol 1-phosphate + NAD+ <-> L-Tagatose 6-phosphate + NADH in the cytosol. galactitol-1-phosphate:NAD+ oxidoreductase, encoded by WP_000844219.1 or BC09_RS10980.
- 3-Ketolactose + H2O <-> 3-Keto-beta-D-galactose + beta D-glucose in the cytosol. 3-Ketolactose galactohydrolase, encoded by WP_000177948.1 or BC09_RS21705.
- H2O + Lactose -> D-Galactose + D-glucose in the cytosol. b-galactosidase (EC 3.2.1.23), encoded by (WP_000177948.1 or BC09_RS21705) or (WP_000177948.1 or BC09_RS21705).
- D-Galactose + H+ + NADH <-> galactitol + NAD+ in the cytosol. D-Galactose:NAD+ 1-oxidoreductase, encoded by WP_001186359.1.
- D-Galactose + H+ + NADPH <-> galactitol + NADP+ in the cytosol. D-Galactose:NADP+ 1-Oxidoreductase (EC 1.1.1.21), encoded by WP_001186359.1.
- ATP + D-Galactose -> ADP + D-galactopyranose 1-phosphate + H+ in the cytosol. Galactokinase (EC 2.7.1.6), encoded by BC09_RS19745 or WP_000053415.1.
- D-galactopyranose 1-phosphate + H+ + UTP <-> Diphosphate + UDP-D-galactose(2-) in the cytosol. Galactose-1-Phosphate Uridylyltransferase (EC 2.7.7.10, 2.7.7.64), encoded by BC09_RS19740 or WP_000191541.1.
- UDPglucose <-> UDP-D-galactose(2-) in the cytosol. UDPglucose 4-Epimerase (EC 5.1.3.2), encoded by BC09_RS24540 or BC09_RS19735 or WP_001265443.1.
- D-galactopyranose 1-phosphate + UDPglucose <-> D-Glucose 1-phosphate + UDP-D-galactose(2-) in the cytosol. UDPglucose-Hexose-1-Phosphate Uridylyltransferase (EC 2.7.7.12), no gene assigned.
- D-Glucose 1-phosphate + H+ + UTP <-> Diphosphate + UDPglucose in the cytosol. UTP-Glucose-1-Phosphate Uridylyltransferase (EC 2.7.7.9), encoded by WP_000183060.1 or BC09_RS24535 or WP_000718995.1 or BC09_RS13910.
- 1,4-Lactone + H2O <-> 4-Hydroxyacid + H+ in the cytosol. 1,4-Lactone hydroxyacylhydrolase, encoded by WP_000635546.1.